Pathway: Pentose phosphate pathway - Idiomarina loihiensis L2TR
KEGG pathway ilo00030
Organism: Idiomarina loihiensis L2TR (Prokaryotes > Bacteria > other Gammaproteobacteria > Idiomarina)
The steps and any description are KEGG's general ones. This genome's genes are matched to them by orthology.
Class: Metabolism > Carbohydrate metabolism

The pentose phosphate pathway is a process of glucose turnover that produces NADPH as reducing equivalents and pentoses as essential parts of nucleotides. There are two different phases in the pathway. One is irreversible oxidative phase in which glucose-6P is converted to ribulose-5P by oxidative decarboxylation, and NADPH is generated. The other is reversible non-oxidative phase in which phosphorylated sugars are interconverted to generate xylulose-5P, ribulose-5P, and ribose-5P. Phosphoribosyl pyrophosphate (PRPP) formed from ribose-5P is an activated compound used in the biosynthesis of histidine and purine/pyrimidine nucleotides. This pathway map also shows the Entner-Doudoroff pathway where 6-P-gluconate is dehydrated and then cleaved into pyruvate and glyceraldehyde-3P.

Pentose phosphate pathway (Pentose phosphate cycle) (module M00004, partly present)
(1) beta-D-Glucose 6-phosphate => D-Glucono-1,5-lactone 6-phosphate. Reaction R02736 or R10907. No gene is listed for this step.
(2) D-Glucono-1,5-lactone 6-phosphate => 6-Phospho-D-gluconate. Reaction R02035. No gene is listed for this step.
(3) 6-Phospho-D-gluconate => D-Ribulose 5-phosphate. Reaction R01528 or R10221. No gene is listed for this step.
(4) D-Ribulose 5-phosphate <=> D-Xylulose 5-phosphate (R01529, EC 5.1.3.1). Catalysed by ribulose-phosphate 3-epimerase: IL2324.
(5) From the product of step 3: D-Ribulose 5-phosphate <=> D-Ribose 5-phosphate. D-Ribose 5-phosphate <=> D-Ribulose 5-phosphate (R01056, EC 5.3.1.6). Catalysed by ribose 5-phosphate isomerase A: rpiA (IL2103).
(6) D-Ribose 5-phosphate + D-Xylulose 5-phosphate <=> Sedoheptulose 7-phosphate + D-Glyceraldehyde 3-phosphate. Sedoheptulose 7-phosphate + D-Glyceraldehyde 3-phosphate <=> D-Ribose 5-phosphate + D-Xylulose 5-phosphate (R01641, EC 2.2.1.1). Catalysed by transketolase: tktA (IL2214).
(7) Sedoheptulose 7-phosphate + D-Glyceraldehyde 3-phosphate <=> D-Erythrose 4-phosphate + D-Fructose 6-phosphate. Reaction R08575. No gene is listed for this step.
(8) D-Erythrose 4-phosphate + D-Xylulose 5-phosphate <=> D-Fructose 6-phosphate + D-Glyceraldehyde 3-phosphate. D-Fructose 6-phosphate + D-Glyceraldehyde 3-phosphate <=> D-Erythrose 4-phosphate + D-Xylulose 5-phosphate (R01067, EC 2.2.1.1). Catalysed by transketolase: tktA.
(9) D-Fructose 6-phosphate <=> alpha-D-Glucose 6-phosphate. alpha-D-Glucose 6-phosphate <=> D-Fructose 6-phosphate (R13199, EC 5.3.1.9). Catalysed by glucose-6-phosphate isomerase: pgi (IL0570).
(10) alpha-D-Glucose 6-phosphate <=> beta-D-Glucose 6-phosphate (R02739, EC 5.3.1.9). Catalysed by glucose-6-phosphate isomerase: pgi.

Formaldehyde assimilation, ribulose monophosphate pathway (module M00345, partly present)
(1) D-Ribulose 5-phosphate + Formaldehyde <=> D-arabino-Hex-3-ulose 6-phosphate. Reaction R05338. No gene is listed for this step.
(2) D-arabino-Hex-3-ulose 6-phosphate <=> D-Fructose 6-phosphate. Reaction R05339. No gene is listed for this step.
(3) D-Fructose 6-phosphate => D-Fructose 1,6-bisphosphate. ATP + D-Fructose 6-phosphate <=> ADP + D-Fructose 1,6-bisphosphate (R00756, EC 2.7.1.11). Catalysed by 6-phosphofructokinase 1: pfkA (IL1211).
(4) D-Fructose 1,6-bisphosphate <=> D-Glyceraldehyde 3-phosphate. D-Fructose 1,6-bisphosphate <=> Glycerone phosphate + D-Glyceraldehyde 3-phosphate (R01068, EC 4.1.2.13). Catalysed by fructose-bisphosphate aldolase, class II: gatY (IL2211).

Further reactions
  D-Ribose 5-phosphate <=> 5-Phospho-alpha-D-ribose 1-diphosphate. ATP + D-Ribose 5-phosphate <=> AMP + 5-Phospho-alpha-D-ribose 1-diphosphate (R01049, EC 2.7.6.1). Catalysed by ribose-phosphate pyrophosphokinase: prsA (IL0929).
  D-Fructose 1,6-bisphosphate => D-Fructose 6-phosphate. D-Fructose 1,6-bisphosphate + H2O <=> D-Fructose 6-phosphate + Orthophosphate (R00762, EC 3.1.3.11). Catalysed by fructose-1,6-bisphosphatase I: fbp (IL2262).
  alpha-D-Glucose 6-phosphate <=> beta-D-Fructose 6-phosphate (R02740, EC 5.3.1.9). Catalysed by glucose-6-phosphate isomerase: pgi.
  alpha-D-Ribose 1-phosphate <=> D-Ribose 5-phosphate (R01057, EC 5.4.2.2, 5.4.2.7). Catalysed by phosphoglucomutase: pgm (IL1471); phosphopentomutase: deoB (IL1881).
  2-Deoxy-D-ribose 1-phosphate <=> 2-Deoxy-D-ribose 5-phosphate (R02749, EC 5.4.2.7). Catalysed by phosphopentomutase: deoB.
  2-Deoxy-D-ribose 5-phosphate <=> D-Glyceraldehyde 3-phosphate. 2-Deoxy-D-ribose 5-phosphate <=> D-Glyceraldehyde 3-phosphate + Acetaldehyde (R01066, EC 4.1.2.4). Catalysed by deoxyribose-phosphate aldolase: deoC (IL1883).
  D-Glucose => D-Glucono-1,5-lactone. D-Glucose + Ubiquinone <=> D-Glucono-1,5-lactone + Ubiquinol (R06620, EC 1.1.5.2). Catalysed by quinoprotein glucose dehydrogenase: gcd (IL0790).

Compounds on the reference map, across all species
Pyruvate; D-Glucose; D-Fructose 6-phosphate; D-Ribose 5-phosphate; D-Glyceraldehyde 3-phosphate; 5-Phospho-alpha-D-ribose 1-diphosphate; D-Ribose; 3-Phospho-D-glycerate; D-Glucono-1,5-lactone; D-Ribulose 5-phosphate; 2-Dehydro-3-deoxy-D-gluconate; beta-D-Glucose; D-Xylulose 5-phosphate; D-Gluconic acid; D-Glycerate; D-Erythrose 4-phosphate; 6-Phospho-D-gluconate; D-Fructose 1,6-bisphosphate; D-Glyceraldehyde; alpha-D-Ribose 1-phosphate; 2-Phospho-D-glycerate; alpha-D-Glucose 6-phosphate; 2-Deoxy-D-ribose 1-phosphate; 2-Deoxy-D-ribose 5-phosphate; D-Ribose 1,5-bisphosphate; beta-D-Glucose 6-phosphate; D-Ribulose 1,5-bisphosphate; 6-Phospho-2-dehydro-D-gluconate; D-Glucono-1,5-lactone 6-phosphate; Deoxyribose; Sedoheptulose; 2-Amino-2-deoxy-D-gluconate; 2-Dehydro-3-deoxy-6-phospho-D-gluconate; Sedoheptulose 7-phosphate; D-arabino-Hex-3-ulose 6-phosphate; 2-Keto-D-gluconic acid; D-Glucosaminate-6-phosphate

Modules complete in this genome
  PRPP biosynthesis, ribose-5P => PRPP (M00005)

Related pathways
  Glycolysis / Gluconeogenesis; Pentose and glucuronate interconversions; Galactose metabolism; Purine metabolism; Pyrimidine metabolism; Histidine metabolism; Glyoxylate and dicarboxylate metabolism; Vitamin B6 metabolism
